Pathway: DNA replication - Sphingobacterium sp. R2
KEGG pathway sprz03030
Organism: Sphingobacterium sp. R2 (Prokaryotes > Bacteria > Bacteroidota > Sphingobacterium)
Derived from the reference map by orthology, which does not show that the pathway is active here.
Only part of this genome's gene assignments is listed here.
Class: Genetic Information Processing > Replication and repair

## Genes
* ligA (VXM68_00320): DNA ligase (NAD+) [K01972; EC 6.5.1.2]
* dnaB (VXM68_19420): replicative DNA helicase [K02314; EC 5.6.2.3]
* dnaG (VXM68_03940): DNA primase [K02316; EC 2.7.7.101]
* polA (VXM68_04700): DNA polymerase I [K02335; EC 2.7.7.7]
* dnaE (VXM68_00350): DNA polymerase III subunit alpha [K02337; EC 2.7.7.7]
* dnaE (VXM68_14125): DNA polymerase III subunit alpha [K02337; EC 2.7.7.7]
* dnaN (VXM68_05230): DNA polymerase III subunit beta [K02338; EC 2.7.7.7]
* holA (VXM68_19125): DNA polymerase III subunit delta [K02340; EC 2.7.7.7]
* VXM68_05985: 3'-5' exonuclease [K02342; EC 2.7.7.7]
* VXM68_16690: exonuclease domain-containing protein [K02342; EC 2.7.7.7]
* rnhA (VXM68_15185): ribonuclease HI [K03469; EC 3.1.26.4]
